Sulfite exchange in an organism or community that the file does not name
Subsystem of iAK692_autotrophy.xml (MEWorkbench/biocomponents), a genome-scale metabolic model of an organism or community that the file does not name. It holds 2 reactions.

reaction | equation | compartment | EC | gene rule | PMID
SO3tex: Sulfite transport via diffusion (extracellular to periplasm) | SO3 [cytosol] -> SO3 [extra_organism] | several | - | - | -
Boundary reactions, extra_organism, leaves the system: SO3.